# Cardiolipin Biosynthesis CL(i-15:0/i-15:0/16:0/i-16:0) (SMP0566319, PW599499)

Organism: Bos taurus
Category: Metabolite Pathway / Metabolic
Propagated by homology from SMP0435530

## Description
Cardiolipin (CL) is an important component of the inner mitochondrial membrane where it constitutes about 20% of the total lipid composition. It is essential for the optimal function of numerous enzymes that are involved in mitochondrial energy metabolism (Wikipedia). Cardiolipin biosynthesis occurs mainly in the mitochondria, but there also exists an alternative synthesis route for CDP-diacylglycerol that takes place in the endoplasmic reticulum. This second route may supplement this pathway. All membrane-localized enzymes are coloured dark green in the image. First, dihydroxyacetone phosphate (or glycerone phosphate) from glycolysis is used by the cytosolic enzyme glycerol-3-phosphate dehydrogenase [NAD(+)] to synthesize sn-glycerol 3-phosphate. Second, the mitochondrial outer membrane enzyme glycerol-3-phosphate acyltransferase esterifies an acyl-group to the sn-1 position of sn-glycerol 3-phosphate to form 1-acyl-sn-glycerol 3-phosphate (lysophosphatidic acid or LPA). Third, the enzyme 1-acyl-sn-glycerol-3-phosphate acyltransferase converts LPA into phosphatidic acid (PA or 1,2-diacyl-sn-glycerol 3-phosphate) by esterifying an acyl-group to the sn-2 position of the glycerol backbone. PA is then transferred to the inner mitochondrial membrane to continue cardiolipin synthesis. Fourth, magnesium-dependent phosphatidate cytidylyltransferase catalyzes the conversion of PA into CDP-diacylglycerol. Fifth, CDP-diacylglycerol--glycerol-3-phosphate 3-phosphatidyltransferase synthesizes phosphatidylglycerophosphate (PGP). Sixth, phosphatidylglycerophosphatase and protein-tyrosine phosphatase dephosphorylates PGP to form phosphatidylglycerol (PG). Last, cardiolipin synthase catalyzes the synthesis of cardiolipin by transferring a phosphatidyl group from a second CDP-diacylglycerol to PG. It requires a divalent metal cation cofactor.

## Proteins
Glycerol-3-phosphate dehydrogenase [NAD(+)], cytoplasmic (GPD1, Q5EA88); Glycerol-3-phosphate dehydrogenase [NAD(+)], cytoplasmic (GPD1, Q2HJE6); Phosphatidate cytidylyltransferase 2 (CDS2, A0JNC1); CDP-diacylglycerol--glycerol-3-phosphate 3-phosphatidyltransferase, mitochondrial (PGS1, Q2KJ28); Glycerol-3-phosphate acyltransferase; 1-Acyl-sn-glycerol-3-phosphate acyltransferase epsilon; Phosphatidylglycerophosphatase and protein-tyrosine phosphatase 1; Cardiolipin synthase

## Genes in the diagram
GPAM, AGPAT4, PTPMT1, CRLS1

## Metabolites
CDP-DG(i-15:0/i-15:0); Coenzyme A; Cytidine monophosphate; Cytidine triphosphate; Dihydroxyacetone phosphate; Glycerol 3-phosphate; Hydrogen Ion; Isopentadecanoyl-CoA; LysoPA(i-15:0/0:0); NAD; NADH; PA(i-15:0/i-15:0); PG(16:0/16:0); Phosphate; Pyrophosphate; Water

## Reactions among these elements
1. Dihydroxyacetone phosphate + NADH => Glycerol 3-phosphate + NAD; enzyme: Glycerol-3-phosphate dehydrogenase [NAD(+)], cytoplasmic (GPD1)
2. Isopentadecanoyl-CoA + Glycerol 3-phosphate => Coenzyme A + LysoPA(i-15:0/0:0); enzyme: Glycerol-3-phosphate acyltransferase

## References
PMID 16305752, PMID 16276094, PMID 19393038